# Microbial metabolism in diverse environments - Acidithiobacillus caldus SM-1
KEGG pathway acu01120
Organism: Acidithiobacillus caldus SM-1 (Prokaryotes > Bacteria > other Pseudomonadota > Acidithiobacillus)
Genes are placed on KEGG's reference pathway by orthology. The organism may not use every step.
Class: Pathway map

Reductive pentose phosphate cycle (Calvin cycle) (module M00165, complete in this genome):
(1) CO2 + D-Ribulose 1,5-bisphosphate <=> 3-Phospho-D-glycerate. D-Ribulose 1,5-bisphosphate + CO2 + H2O <=> 2 3-Phospho-D-glycerate (R00024, EC 4.1.1.39). Catalysed by ribulose-bisphosphate carboxylase large chain: Atc_0926, Atc_1661; ribulose-bisphosphate carboxylase small chain: Atc_0927.
(2) 3-Phospho-D-glycerate <=> 3-Phospho-D-glyceroyl phosphate. ATP + 3-Phospho-D-glycerate <=> ADP + 3-Phospho-D-glyceroyl phosphate (R01512, EC 2.7.2.3). Catalysed by phosphoglycerate kinase: Atc_0073.
(3) 3-Phospho-D-glyceroyl phosphate <=> D-Glyceraldehyde 3-phosphate. D-Glyceraldehyde 3-phosphate + Orthophosphate + NAD+ <=> 3-Phospho-D-glyceroyl phosphate + NADH + H+ (R01061, EC 1.2.1.12). Catalysed by glyceraldehyde 3-phosphate dehydrogenase (phosphorylating): Atc_0072.
(4) D-Glyceraldehyde 3-phosphate <=> Glycerone phosphate (R01015, EC 5.3.1.1). Catalysed by triosephosphate isomerase (TIM): Atc_2535.
(5) D-Glyceraldehyde 3-phosphate + Glycerone phosphate <=> D-Fructose 1,6-bisphosphate. D-Fructose 1,6-bisphosphate <=> Glycerone phosphate + D-Glyceraldehyde 3-phosphate (R01068, EC 4.1.2.13). Catalysed by fructose-bisphosphate aldolase, class II: Atc_0075; fructose-bisphosphate aldolase / 6-deoxy-5-ketofructose 1-phosphate synthase: Atc_1531.
(6) D-Fructose 1,6-bisphosphate <=> D-Fructose 6-phosphate. D-Fructose 1,6-bisphosphate + H2O <=> D-Fructose 6-phosphate + Orthophosphate (R00762, EC 3.1.3.11). Catalysed by fructose-1,6-bisphosphatase II: Atc_0070; fructose-1,6-bisphosphatase I: Atc_2865.
(7) D-Fructose 6-phosphate + D-Glyceraldehyde 3-phosphate <=> D-Erythrose 4-phosphate + D-Xylulose 5-phosphate (R01067, EC 2.2.1.1). Catalysed by transketolase: Atc_0071.
(8) D-Erythrose 4-phosphate + Glycerone phosphate <=> Sedoheptulose 1,7-bisphosphate. Sedoheptulose 1,7-bisphosphate <=> Glycerone phosphate + D-Erythrose 4-phosphate (R01829, EC 4.1.2.13). Catalysed by fructose-bisphosphate aldolase, class II: Atc_0075.
(9) From the product of step 7: D-Erythrose 4-phosphate + D-Fructose 6-phosphate <=> Sedoheptulose 7-phosphate + D-Glyceraldehyde 3-phosphate. Sedoheptulose 7-phosphate + D-Glyceraldehyde 3-phosphate <=> D-Erythrose 4-phosphate + D-Fructose 6-phosphate (R08575, EC 2.2.1.2). Catalysed by transaldolase: Atc_2446.
(10) From the product of step 8: Sedoheptulose 1,7-bisphosphate <=> Sedoheptulose 7-phosphate. Reaction R01845. No gene is listed for this step.
(11) Sedoheptulose 7-phosphate + D-Glyceraldehyde 3-phosphate <=> D-Ribose 5-phosphate + D-Xylulose 5-phosphate (R01641, EC 2.2.1.1). Catalysed by transketolase: Atc_0071.
(12) D-Ribose 5-phosphate <=> D-Ribulose 5-phosphate (R01056, EC 5.3.1.6). Catalysed by ribose 5-phosphate isomerase A: Atc_0645.
(13) From the product of step 11: D-Xylulose 5-phosphate <=> D-Ribulose 5-phosphate. D-Ribulose 5-phosphate <=> D-Xylulose 5-phosphate (R01529, EC 5.1.3.1). Catalysed by ribulose-phosphate 3-epimerase: Atc_0077.
(14) D-Ribulose 5-phosphate <=> D-Ribulose 1,5-bisphosphate. ATP + D-Ribulose 5-phosphate <=> ADP + D-Ribulose 1,5-bisphosphate (R01523, EC 2.7.1.19). Catalysed by phosphoribulokinase: Atc_0336.

Pentose phosphate pathway (Pentose phosphate cycle) (module M00004, complete in this genome):
(1) beta-D-Glucose 6-phosphate <=> D-Glucono-1,5-lactone 6-phosphate. beta-D-Glucose 6-phosphate + NADP+ <=> D-Glucono-1,5-lactone 6-phosphate + NADPH + H+ (R02736, EC 1.1.1.363, 1.1.1.49). Catalysed by glucose-6-phosphate 1-dehydrogenase: Atc_0952. Alternatively: beta-D-Glucose 6-phosphate + NAD+ <=> D-Glucono-1,5-lactone 6-phosphate + NADH + H+ (R10907, EC 1.1.1.363). Catalysed by glucose-6-phosphate 1-dehydrogenase: Atc_0952.
(2) D-Glucono-1,5-lactone 6-phosphate <=> 6-Phospho-D-gluconate. D-Glucono-1,5-lactone 6-phosphate + H2O <=> 6-Phospho-D-gluconate (R02035, EC 3.1.1.31). Catalysed by 6-phosphogluconolactonase: Atc_0250.
(3) 6-Phospho-D-gluconate <=> D-Ribulose 5-phosphate. 6-Phospho-D-gluconate + NADP+ <=> D-Ribulose 5-phosphate + CO2 + NADPH + H+ (R01528, EC 1.1.1.44). Catalysed by 6-phosphogluconate dehydrogenase: Atc_0953. Alternatively: 6-Phospho-D-gluconate + NAD+ <=> D-Ribulose 5-phosphate + CO2 + NADH + H+ (R10221, EC 1.1.1.343). Catalysed by 6-phosphogluconate dehydrogenase: Atc_0953.
(4) D-Ribulose 5-phosphate <=> D-Xylulose 5-phosphate. Reaction R01529 (Atc_0077), as in step 13 of module M00165.
(5) From the product of step 3: D-Ribulose 5-phosphate <=> D-Ribose 5-phosphate. Reaction R01056 (Atc_0645), as in step 12 of module M00165.
(6) D-Ribose 5-phosphate + D-Xylulose 5-phosphate <=> Sedoheptulose 7-phosphate + D-Glyceraldehyde 3-phosphate. Reaction R01641 (Atc_0071), as in step 11 of module M00165.
(7) Sedoheptulose 7-phosphate + D-Glyceraldehyde 3-phosphate <=> D-Erythrose 4-phosphate + D-Fructose 6-phosphate. Reaction R08575 (Atc_2446), as in step 9 of module M00165.
(8) D-Erythrose 4-phosphate + D-Xylulose 5-phosphate <=> D-Fructose 6-phosphate + D-Glyceraldehyde 3-phosphate. Reaction R01067 (Atc_0071), as in step 7 of module M00165.
(9) D-Fructose 6-phosphate <=> alpha-D-Glucose 6-phosphate. alpha-D-Glucose 6-phosphate <=> D-Fructose 6-phosphate (R13199, EC 5.3.1.9). Catalysed by glucose-6-phosphate isomerase: Atc_0449.
(10) alpha-D-Glucose 6-phosphate <=> beta-D-Glucose 6-phosphate (R02739, EC 5.3.1.9). Catalysed by glucose-6-phosphate isomerase: Atc_0449.

Assimilatory nitrate reduction, nitrate => ammonia (module M00531, complete in this genome):
(1) Nitrate <=> Nitrite. Nitrite + Acceptor + H2O <=> Nitrate + Reduced acceptor (R00798, EC 1.7.99.-). Catalysed by nitrate reductase / nitrite oxidoreductase, alpha subunit: Atc_1935; nitrate reductase / nitrite oxidoreductase, beta subunit: Atc_1936; assimilatory nitrate reductase catalytic subunit: Atc_1124; nitrate reductase gamma subunit: Atc_1937.
(2) Nitrite <=> Ammonia. Ammonia + 3 NAD+ + 2 H2O <=> Nitrite + 3 NADH + 3 H+ (R00787, EC 1.7.1.4). Catalysed by nitrite reductase [NAD(P)H] small subunit: Atc_1125; nitrite reductase [NAD(P)H] large subunit: Atc_1126. Alternatively: Ammonia + 3 NADP+ + 2 H2O <=> Nitrite + 3 NADPH + 3 H+ (R00789, EC 1.7.1.4). Catalysed by nitrite reductase [NAD(P)H] small subunit: Atc_1125; nitrite reductase [NAD(P)H] large subunit: Atc_1126.

Sulfur oxidation, tetrathionate intermediate (S4I) pathway, thiosulfate => sulfur + sulfate + thiosulfate (module M00984, complete in this genome):
(1) Thiosulfate <=> Tetrathionate. 2 Thiosulfate + Decylubiquinone <=> Tetrathionate + Decylubiquinol (R07177, EC 1.8.5.2). Catalysed by thiosulfate dehydrogenase (quinone): Atc_1596.
(2) Tetrathionate <=> Sulfur + Thiosulfate + Sulfate. Tetrathionate + H2O <=> Thiosulfate + Sulfur + Sulfate + H+ (R13400, EC 3.12.1.-). Catalysed by tetrathionate hydrolase: Atc_1595.

C4-dicarboxylic acid cycle, NADP - malic enzyme type (module M00172, partly present):
(1) Phosphoenolpyruvate <=> Oxaloacetate. Orthophosphate + Oxaloacetate <=> H2O + Phosphoenolpyruvate + CO2 (R00345, EC 4.1.1.31). Catalysed by phosphoenolpyruvate carboxylase: Atc_1791.
(2) Oxaloacetate <=> (S)-Malate. Reaction R00343. No gene is listed for this step.
(3) (S)-Malate <=> Pyruvate + CO2. (S)-Malate + NADP+ <=> Pyruvate + CO2 + NADPH + H+ (R00216, EC 1.1.1.40). Catalysed by malate dehydrogenase (oxaloacetate-decarboxylating)(NADP+): Atc_0814.
(4) Pyruvate <=> Phosphoenolpyruvate. Reaction R00206. No gene is listed for this step.

Further reactions:
- Acetyl-CoA <=> Malonyl-CoA. ATP + Acetyl-CoA + HCO3- <=> ADP + Orthophosphate + Malonyl-CoA (R00742, EC 6.4.1.2). Catalysed by acetyl-CoA carboxylase, biotin carboxylase subunit: Atc_2872; acetyl-CoA carboxylase carboxyl transferase subunit alpha: Atc_0859; acetyl-CoA carboxylase carboxyl transferase subunit beta: Atc_2170; acetyl-CoA carboxylase biotin carboxyl carrier protein: Atc_2873.
- Fumarate <=> (S)-Malate. (S)-Malate <=> Fumarate + H2O (R01082, EC 4.2.1.2). Catalysed by fumarate hydratase, class II: Atc_0409.
- Pyruvate <=> Phosphoenolpyruvate. ATP + Pyruvate + H2O <=> AMP + Phosphoenolpyruvate + Orthophosphate (R00199, EC 2.7.9.2). Catalysed by pyruvate, water dikinase: Atc_1330.
- Succinate <=> Succinyl-CoA. ATP + Succinate + CoA <=> ADP + Orthophosphate + Succinyl-CoA (R00405, EC 6.2.1.5). Catalysed by succinyl-CoA synthetase alpha subunit: Atc_2437; succinyl-CoA synthetase beta subunit: Atc_2439.
- 2-Oxoglutarate <=> Isocitrate. Isocitrate + NADP+ <=> 2-Oxoglutarate + CO2 + NADPH + H+ (R00267, EC 1.1.1.42). Catalysed by isocitrate dehydrogenase: Atc_2440.
- Isocitrate <=> cis-Aconitate. Isocitrate <=> cis-Aconitate + H2O (R01900, EC 4.2.1.3). Catalysed by aconitate hydratase: Atc_2441.
- cis-Aconitate <=> Citrate. Citrate <=> cis-Aconitate + H2O (R01325, EC 4.2.1.3). Catalysed by aconitate hydratase: Atc_2441.
- Oxaloacetate + Acetyl-CoA <=> Citrate. Citrate + CoA <=> Acetyl-CoA + H2O + Oxaloacetate (R00351, EC 2.3.3.1, 2.3.3.5). Catalysed by citrate synthase: Atc_0272.
- Isocitrate <=> Oxalosuccinate. Isocitrate + NADP+ <=> Oxalosuccinate + NADPH + H+ (R01899, EC 1.1.1.42). Catalysed by isocitrate dehydrogenase: Atc_2440.
- Oxalosuccinate <=> 2-Oxoglutarate. Oxalosuccinate <=> 2-Oxoglutarate + CO2 (R00268, EC 1.1.1.42). Catalysed by isocitrate dehydrogenase: Atc_2440.
- 2-Oxoglutarate <=> L-Glutamate. L-Glutamate + NADP+ + H2O <=> 2-Oxoglutarate + Ammonia + NADPH + H+ (R00248, EC 1.4.1.13). Catalysed by glutamate synthase (NADPH) large chain: Atc_1780; glutamate synthase (NADPH) small chain: Atc_1781.
- D-Lysine <=> 6-Amino-2-oxohexanoate (R13034). Catalysed by D-lysine oxidase: Atc_1702.
- Glycine <=> L-Serine. 5,10-Methylenetetrahydrofolate + Glycine + H2O <=> Tetrahydrofolate + L-Serine (R00945, EC 2.1.2.1). Catalysed by glycine hydroxymethyltransferase: Atc_0579.
- 2-Phospho-D-glycerate <=> Phosphoenolpyruvate. 2-Phospho-D-glycerate <=> Phosphoenolpyruvate + H2O (R00658, EC 4.2.1.11). Catalysed by enolase 1/2/3: Atc_1827.
- trans-Cinnamate <=> cis-3-(3-Carboxyethenyl)-3,5-cyclohexadiene-1,2-diol. trans-Cinnamate + Oxygen + NADH + H+ <=> cis-3-(3-Carboxyethenyl)-3,5-cyclohexadiene-1,2-diol + NAD+ (R06783, EC 1.14.12.19). Catalysed by 3-phenylpropionate/trans-cinnamate dioxygenase ferredoxin reductase component: Atc_1941.
- Coenzyme M 7-mercaptoheptanoylthreonine-phosphate heterodisulfide <=> Coenzyme B + Coenzyme M. Coenzyme B + Coenzyme M + 2 Oxidized ferredoxin <=> Coenzyme M 7-mercaptoheptanoylthreonine-phosphate heterodisulfide + 2 Reduced ferredoxin + 2 H+ (R11931, EC 1.8.7.3). Catalysed by heterodisulfide reductase subunit A2: Atc_2350, Atc_2523; heterodisulfide reductase subunit B2: Atc_2347, Atc_2351, Atc_2393; heterodisulfide reductase subunit C2: Atc_2348, Atc_2352.
- Coenzyme M 7-mercaptoheptanoylthreonine-phosphate heterodisulfide <=> Coenzyme B + Coenzyme M. Coenzyme B + Coenzyme M + 2 Coenzyme F420 + 2 Reduced ferredoxin + 2 H+ <=> Coenzyme M 7-mercaptoheptanoylthreonine-phosphate heterodisulfide + 2 Reduced coenzyme F420 + 2 Oxidized ferredoxin (R11928, EC 1.8.98.4). Catalysed by heterodisulfide reductase subunit A2: Atc_2350, Atc_2523; heterodisulfide reductase subunit B2: Atc_2347, Atc_2351, Atc_2393; heterodisulfide reductase subunit C2: Atc_2348, Atc_2352.
- Coenzyme M 7-mercaptoheptanoylthreonine-phosphate heterodisulfide <=> Coenzyme B + Coenzyme M. Coenzyme B + Coenzyme M + 2 Reduced ferredoxin + 2 H+ <=> Coenzyme M 7-mercaptoheptanoylthreonine-phosphate heterodisulfide + 2 Oxidized ferredoxin + 2 Hydrogen (R11943, EC 1.8.98.5). Catalysed by heterodisulfide reductase subunit A2: Atc_2350, Atc_2523; heterodisulfide reductase subunit B2: Atc_2347, Atc_2351, Atc_2393; heterodisulfide reductase subunit C2: Atc_2348, Atc_2352.
- Coenzyme M 7-mercaptoheptanoylthreonine-phosphate heterodisulfide <=> Coenzyme B + Coenzyme M. Coenzyme B + Coenzyme M + 2 Reduced ferredoxin + 2 CO2 + 2 H+ <=> Coenzyme M 7-mercaptoheptanoylthreonine-phosphate heterodisulfide + 2 Oxidized ferredoxin + 2 Formate (R11944, EC 1.8.98.6). Catalysed by heterodisulfide reductase subunit A2: Atc_2350, Atc_2523; heterodisulfide reductase subunit B2: Atc_2347, Atc_2351, Atc_2393; heterodisulfide reductase subunit C2: Atc_2348, Atc_2352.
- Acetate <=> Acetyl phosphate. ATP + Acetate <=> ADP + Acetyl phosphate (R00315, EC 2.7.2.1). Catalysed by acetate kinase: Atc_1324.
- Acetate <=> Acetyl-CoA. ATP + Acetate + CoA <=> AMP + Diphosphate + Acetyl-CoA (R00235, EC 6.2.1.1). Catalysed by acetyl-CoA synthetase: Atc_1528.
- 10-Formyltetrahydrofolate <=> 5,10-Methenyltetrahydrofolate. 5,10-Methenyltetrahydrofolate + H2O <=> 10-Formyltetrahydrofolate + H+ (R01655, EC 3.5.4.9). Catalysed by methylenetetrahydrofolate dehydrogenase (NADP+) / methenyltetrahydrofolate cyclohydrolase: Atc_2145.
- 5,10-Methenyltetrahydrofolate <=> 5,10-Methylenetetrahydrofolate. 5,10-Methylenetetrahydrofolate + NADP+ <=> 5,10-Methenyltetrahydrofolate + NADPH (R01220, EC 1.5.1.5). Catalysed by methylenetetrahydrofolate dehydrogenase (NADP+) / methenyltetrahydrofolate cyclohydrolase: Atc_2145.
- 5,10-Methylenetetrahydrofolate <=> 5-Methyltetrahydrofolate. 5-Methyltetrahydrofolate + NAD+ <=> 5,10-Methylenetetrahydrofolate + NADH + H+ (R07168, EC 1.5.1.54). Catalysed by methylenetetrahydrofolate reductase (NADH): Atc_0335.
- L-Aspartate <=> 4-Phospho-L-aspartate. ATP + L-Aspartate <=> ADP + 4-Phospho-L-aspartate (R00480, EC 2.7.2.4). Catalysed by aspartate kinase: Atc_2450.
- 4-Phospho-L-aspartate <=> L-Aspartate 4-semialdehyde. L-Aspartate 4-semialdehyde + Orthophosphate + NADP+ <=> 4-Phospho-L-aspartate + NADPH + H+ (R02291, EC 1.2.1.11). Catalysed by aspartate-semialdehyde dehydrogenase: Atc_2176.
- D-Fructose 6-phosphate <=> D-Fructose 1,6-bisphosphate. ATP + D-Fructose 6-phosphate <=> ADP + D-Fructose 1,6-bisphosphate (R00756, EC 2.7.1.11). Catalysed by 6-phosphofructokinase 2: Atc_1533.
- Sulfate <=> Adenylyl sulfate. ATP + Sulfate <=> Diphosphate + Adenylyl sulfate (R00529, EC 2.7.7.4). Catalysed by sulfate adenylyltransferase: Atc_2207.
- Nitrate <=> Nitrite. Nitrate + Hydroquinone <=> Nitrite + Quinone + H2O (R09497, EC 1.7.5.1). Catalysed by nitrate reductase / nitrite oxidoreductase, alpha subunit: Atc_1935; nitrate reductase / nitrite oxidoreductase, beta subunit: Atc_1936; nitrate reductase gamma subunit: Atc_1937.
- Thiosulfate <=> Sulfate. Thiosulfate + 5 H2O + 8 Ferricytochrome c <=> 2 Sulfate + 8 Ferrocytochrome c + 10 H+ (R10151). Catalysed by L-cysteine S-thiosulfotransferase: Atc_2210, Atc_2368; L-cysteine S-thiosulfotransferase: Atc_2365; S-sulfosulfanyl-L-cysteine sulfohydrolase: Atc_2215, Atc_2370; sulfur-oxidizing protein SoxY: Atc_2217.
- (Z)-But-2-ene-1,2,3-tricarboxylate <=> (2S,3R)-3-Hydroxybutane-1,2,3-tricarboxylate. (2S,3R)-3-Hydroxybutane-1,2,3-tricarboxylate <=> (Z)-But-2-ene-1,2,3-tricarboxylate + H2O (R04425, EC 4.2.1.99). Catalysed by aconitate hydratase A / 2-methylisocitrate dehydratase: Atc_2441.
- Glycolate <=> Glyoxylate. Glycolate + Oxygen <=> Glyoxylate + Hydrogen peroxide (R00475, EC 1.1.3.15). Catalysed by glycolate dehydrogenase FAD-linked subunit: Atc_2414; glycolate dehydrogenase FAD-binding subunit: Atc_2413; glycolate dehydrogenase iron-sulfur subunit: Atc_2412.
- Glycolate <=> Glyoxylate. Glycolate + Acceptor <=> Glyoxylate + Reduced acceptor (R00476, EC 1.1.99.14). Catalysed by glycolate dehydrogenase FAD-linked subunit: Atc_2414; glycolate dehydrogenase FAD-binding subunit: Atc_2413; glycolate dehydrogenase iron-sulfur subunit: Atc_2412.
- Pyruvate <=> Phosphoenolpyruvate. ATP + Pyruvate <=> ADP + Phosphoenolpyruvate (R00200, EC 2.7.1.40). Catalysed by pyruvate kinase: Atc_0074, Atc_1530, Atc_2563.
- Pyruvate <=> Acetyl-CoA. Pyruvate + CoA + NAD+ <=> Acetyl-CoA + CO2 + NADH + H+ (R00209, EC 1.2.1.104). Catalysed by pyruvate dehydrogenase E1 component subunit alpha: Atc_0280, Atc_1327; pyruvate dehydrogenase E1 component subunit beta: Atc_0279, Atc_1326; dihydrolipoyl dehydrogenase: Atc_0278, Atc_1002, Atc_2277; pyruvate dehydrogenase E2 component (dihydrolipoyllysine-residue acetyltransferase): Atc_1325.
- L-Glutamate <=> L-Glutamine. 2 L-Glutamate + NADP+ <=> L-Glutamine + 2-Oxoglutarate + NADPH + H+ (R00114, EC 1.4.1.13). Catalysed by glutamate synthase (NADPH) large chain: Atc_1780; glutamate synthase (NADPH) small chain: Atc_1781.
- 2-Oxoglutarate <=> Succinyl-CoA. 2-Oxoglutarate + CoA + NAD+ <=> Succinyl-CoA + CO2 + NADH + H+ (R08549, EC 1.2.1.105). Catalysed by dihydrolipoyl dehydrogenase: Atc_0278, Atc_1002, Atc_2277.
- L-Glutamate <=> 4-Aminobutanoate. L-Glutamate <=> 4-Aminobutanoate + CO2 (R00261, EC 4.1.1.15). Catalysed by glutamate decarboxylase: Atc_1674.
- L-Glutamate <=> L-Glutamyl-tRNA(Glu). tRNA(Glu) + L-Glutamate + ATP <=> L-Glutamyl-tRNA(Glu) + Diphosphate + AMP (R05578, EC 6.1.1.17). Catalysed by glutamyl-tRNA synthetase: Atc_2443.
- L-Glutamyl-tRNA(Glu) <=> (S)-4-Amino-5-oxopentanoate. L-Glutamyl-tRNA(Glu) + NADPH + H+ <=> (S)-4-Amino-5-oxopentanoate + tRNA(Glu) + NADP+ (R04109, EC 1.2.1.70). Catalysed by glutamyl-tRNA reductase: Atc_0464.
- (S)-4-Amino-5-oxopentanoate <=> 5-Aminolevulinate. 5-Aminolevulinate <=> (S)-4-Amino-5-oxopentanoate (R02272, EC 5.4.3.8). Catalysed by glutamate-1-semialdehyde 2,1-aminomutase: Atc_2879.
- 5-Aminolevulinate <=> Porphobilinogen. 2 5-Aminolevulinate <=> Porphobilinogen + 2 H2O (R00036, EC 4.2.1.24). Catalysed by porphobilinogen synthase: Atc_2809.
- Porphobilinogen <=> Hydroxymethylbilane. 4 Porphobilinogen + H2O <=> Hydroxymethylbilane + 4 Ammonia (R00084, EC 2.5.1.61). Catalysed by hydroxymethylbilane synthase: Atc_2807.
- Uroporphyrinogen III <=> Precorrin 2. 2 S-Adenosyl-L-methionine + Uroporphyrinogen III <=> 2 S-Adenosyl-L-homocysteine + Precorrin 2 (R03194, EC 2.1.1.107). Catalysed by uroporphyrin-III C-methyltransferase: Atc_1123.
- D-Ribose 5-phosphate <=> 5-Phospho-alpha-D-ribose 1-diphosphate. ATP + D-Ribose 5-phosphate <=> AMP + 5-Phospho-alpha-D-ribose 1-diphosphate (R01049, EC 2.7.6.1). Catalysed by ribose-phosphate pyrophosphokinase: Atc_0459.
- L-Serine <=> O-Acetyl-L-serine. L-Serine + Acetyl-CoA <=> O-Acetyl-L-serine + CoA (R00586, EC 2.3.1.30). Catalysed by serine O-acetyltransferase: Atc_0825.
- L-Serine <=> 5,10-Methylenetetrahydromethanopterin. L-Serine + 5,6,7,8-Tetrahydromethanopterin <=> 5,10-Methylenetetrahydromethanopterin + Glycine + H2O (R09099, EC 2.1.2.1). Catalysed by glycine hydroxymethyltransferase: Atc_0579.
- 2-Phospho-D-glycerate <=> 3-Phospho-D-glycerate (R01518, EC 5.4.2.12). Catalysed by 2,3-bisphosphoglycerate-independent phosphoglycerate mutase: Atc_1329, Atc_2668.
- alpha-D-Glucose 6-phosphate <=> beta-D-Fructose 6-phosphate (R02740, EC 5.3.1.9). Catalysed by glucose-6-phosphate isomerase: Atc_0449.
- 3-Fumarylpyruvate <=> Fumarate + Pyruvate. 3-Fumarylpyruvate + H2O <=> Fumarate + Pyruvate (R01085, EC 3.7.1.5). Catalysed by acylpyruvate hydrolase: Atc_1649.
- 4-Hydroxybenzoate <=> Phenol. 4-Hydroxybenzoate <=> Phenol + CO2 (R01238, EC 4.1.1.61). Catalysed by flavin prenyltransferase: Atc_1675.
- D-Gluconic acid <=> 6-Phospho-D-gluconate. ATP + D-Gluconic acid <=> ADP + 6-Phospho-D-gluconate (R01737, EC 2.7.1.12). Catalysed by gluconokinase: Atc_2722.
- L-Aspartate 4-semialdehyde <=> (2S,4S)-4-Hydroxy-2,3,4,5-tetrahydrodipicolinate. L-Aspartate 4-semialdehyde + Pyruvate <=> (2S,4S)-4-Hydroxy-2,3,4,5-tetrahydrodipicolinate + H2O (R10147, EC 4.3.3.7). Catalysed by 4-hydroxy-tetrahydrodipicolinate synthase: Atc_2202.
- Xanthine <=> Urate. Xanthine + NAD+ + H2O <=> Urate + NADH + H+ (R02103, EC 1.17.1.4). Catalysed by xanthine dehydrogenase FAD-binding subunit: Atc_m022.
- Ammonia <=> L-Glutamine. ATP + L-Glutamate + Ammonia <=> ADP + Orthophosphate + L-Glutamine (R00253, EC 6.3.1.2). Catalysed by glutamine synthetase: Atc_0302, Atc_1864.
- Sulfite <=> Sulfate. Sulfite + Quinone + H2O <=> Sulfate + Hydroquinone (R11487, EC 1.8.5.6). Catalysed by sulfite dehydrogenase (quinone) subunit SoeA: Atc_1606, Atc_2359; sulfite dehydrogenase (quinone) subunit SoeB: Atc_1607; sulfite dehydrogenase (quinone) subunit SoeC: Atc_1608.
- O-Succinyl-L-homoserine + Hydrogen sulfide <=> L-Homocysteine + Succinate (R01288, EC 2.5.1.48, 2.5.1.-). Catalysed by cystathionine gamma-synthase: Atc_m067; O-succinylhomoserine sulfhydrylase: Atc_2166.
- Hydrogen sulfide <=> Polysulfide. n Hydrogen sulfide + n Quinone <=> Polysulfide + n Hydroquinone (R10152, EC 1.8.5.4). Catalysed by sulfide:quinone oxidoreductase: Atc_1437, Atc_1705, Atc_2423, Atc_2601.
- S-Sulfanylglutathione <=> Sulfite. S-Sulfanylglutathione + Oxygen + H2O <=> Glutathione + Sulfite (R08678, EC 1.13.11.18). Catalysed by sulfur dioxygenase: Atc_2279.
- D-Glucose 1-phosphate <=> UDP-glucose. UTP + D-Glucose 1-phosphate <=> Diphosphate + UDP-glucose (R00289, EC 2.7.7.9). Catalysed by UTP--glucose-1-phosphate uridylyltransferase: Atc_0392.
- UDP-glucose <=> UDP-glucuronate. UDP-glucose + H2O + 2 NAD+ <=> UDP-glucuronate + 2 NADH + 2 H+ (R00286, EC 1.1.1.22). Catalysed by UDPglucose 6-dehydrogenase: Atc_2294.
- O-Phospho-L-serine <=> L-Serine. O-Phospho-L-serine + H2O <=> L-Serine + Orthophosphate (R00582, EC 3.1.3.3). Catalysed by phosphoserine phosphatase: Atc_2487.
- (R)-Lactate <=> Pyruvate. (R)-Lactate + NAD+ <=> Pyruvate + NADH + H+ (R00704, EC 1.1.1.28). Catalysed by D-lactate dehydrogenase: Atc_1088.
- D-Fructose 1-phosphate <=> Glycerone phosphate. D-Fructose 1-phosphate <=> Glycerone phosphate + D-Glyceraldehyde (R02568, EC 4.1.2.13). Catalysed by fructose-bisphosphate aldolase, class II: Atc_0075; fructose-bisphosphate aldolase / 6-deoxy-5-ketofructose 1-phosphate synthase: Atc_1531.
- beta-D-Glucose <=> D-Glucono-1,5-lactone. beta-D-Glucose + NAD+ <=> D-Glucono-1,5-lactone + NADH + H+ (R01520, EC 1.1.1.47). Catalysed by glucose 1-dehydrogenase: Atc_1440.
- beta-D-Glucose <=> D-Glucono-1,5-lactone. beta-D-Glucose + NADP+ <=> D-Glucono-1,5-lactone + NADPH + H+ (R01521, EC 1.1.1.47). Catalysed by glucose 1-dehydrogenase: Atc_1440.
- beta-D-Glucose <=> beta-D-Glucose 6-phosphate. ATP + beta-D-Glucose <=> ADP + beta-D-Glucose 6-phosphate (R01600, EC 2.7.1.2). Catalysed by glucokinase: Atc_0527.
- alpha-D-Glucose <=> alpha-D-Glucose 6-phosphate. ATP + alpha-D-Glucose <=> ADP + alpha-D-Glucose 6-phosphate (R01786, EC 2.7.1.2). Catalysed by glucokinase: Atc_0527.
- D-Glucose 1-phosphate <=> alpha-D-Glucose 6-phosphate (R00959, EC 5.4.2.2). Catalysed by phosphoglucomutase: Atc_0564.
- Pyridoxamine <=> Pyridoxal. Pyridoxamine + H2O + Oxygen <=> Pyridoxal + Ammonia + Hydrogen peroxide (R01710, EC 1.4.3.5). Catalysed by pyridoxamine 5'-phosphate oxidase: Atc_0644.
- Pyridoxine <=> Pyridoxal. Pyridoxine + Oxygen <=> Pyridoxal + Hydrogen peroxide (R01711, EC 1.4.3.5). Catalysed by pyridoxamine 5'-phosphate oxidase: Atc_0644.
- L-Homoserine <=> O-Phospho-L-homoserine. ATP + L-Homoserine <=> ADP + O-Phospho-L-homoserine (R01771, EC 2.7.1.39). Catalysed by homoserine kinase type II: Atc_2709.
- O-Phospho-L-homoserine <=> L-Threonine. O-Phospho-L-homoserine + H2O <=> L-Threonine + Orthophosphate (R01466, EC 4.2.3.1). Catalysed by threonine synthase: Atc_0311.
- L-Homoserine <=> L-Aspartate 4-semialdehyde. L-Homoserine + NAD+ <=> L-Aspartate 4-semialdehyde + NADH + H+ (R01773, EC 1.1.1.3). Catalysed by homoserine dehydrogenase: Atc_0310.
- L-Homoserine <=> L-Aspartate 4-semialdehyde. L-Homoserine + NADP+ <=> L-Aspartate 4-semialdehyde + NADPH + H+ (R01775, EC 1.1.1.3). Catalysed by homoserine dehydrogenase: Atc_0310.
- L-Homoserine <=> O-Succinyl-L-homoserine. Succinyl-CoA + L-Homoserine <=> CoA + O-Succinyl-L-homoserine (R01777, EC 2.3.1.46). Catalysed by homoserine O-acetyltransferase/O-succinyltransferase: Atc_2675.
- N-Succinyl-LL-2,6-diaminoheptanedioate <=> LL-2,6-Diaminoheptanedioate. N-Succinyl-LL-2,6-diaminoheptanedioate + H2O <=> Succinate + LL-2,6-Diaminoheptanedioate (R02734, EC 3.5.1.18). Catalysed by succinyl-diaminopimelate desuccinylase: Atc_1333.
- LL-2,6-Diaminoheptanedioate <=> meso-2,6-Diaminoheptanedioate (R02735, EC 5.1.1.7). Catalysed by diaminopimelate epimerase: Atc_0482.
- meso-2,6-Diaminoheptanedioate <=> L-Lysine. meso-2,6-Diaminoheptanedioate <=> L-Lysine + CO2 (R00451, EC 4.1.1.20). Catalysed by diaminopimelate decarboxylase: Atc_2704.
- 2-Carboxy-2,5-dihydro-5-oxofuran-2-acetate <=> 2-Oxo-2,3-dihydrofuran-5-acetate. 2-Carboxy-2,5-dihydro-5-oxofuran-2-acetate <=> 2-Oxo-2,3-dihydrofuran-5-acetate + CO2 (R03470, EC 4.1.1.44). Catalysed by 4-carboxymuconolactone decarboxylase: Atc_0637.
- O-Phospho-L-serine <=> 3-Phosphonooxypyruvate. O-Phospho-L-serine + 2-Oxoglutarate <=> 3-Phosphonooxypyruvate + L-Glutamate (R04173, EC 2.6.1.52). Catalysed by phosphoserine aminotransferase: Atc_1387.
- 2,3,4,5-Tetrahydrodipicolinate <=> (2S,4S)-4-Hydroxy-2,3,4,5-tetrahydrodipicolinate. 2,3,4,5-Tetrahydrodipicolinate + NAD+ + H2O <=> (2S,4S)-4-Hydroxy-2,3,4,5-tetrahydrodipicolinate + NADH + H+ (R04198, EC 1.17.1.8). Catalysed by 4-hydroxy-tetrahydrodipicolinate reductase: Atc_2503.
- 2,3,4,5-Tetrahydrodipicolinate <=> (2S,4S)-4-Hydroxy-2,3,4,5-tetrahydrodipicolinate. 2,3,4,5-Tetrahydrodipicolinate + NADP+ + H2O <=> (2S,4S)-4-Hydroxy-2,3,4,5-tetrahydrodipicolinate + NADPH + H+ (R04199, EC 1.17.1.8). Catalysed by 4-hydroxy-tetrahydrodipicolinate reductase: Atc_2503.
- Protoanemonin <=> cis-Acetylacrylate. Protoanemonin + H2O <=> cis-Acetylacrylate (R05510, EC 3.1.1.45). Catalysed by carboxymethylenebutenolidase: Atc_0981.
- 2,3,4,5-Tetrahydrodipicolinate <=> N-Succinyl-2-L-amino-6-oxoheptanedioate. Succinyl-CoA + 2,3,4,5-Tetrahydrodipicolinate + H2O <=> CoA + N-Succinyl-2-L-amino-6-oxoheptanedioate (R04365, EC 2.3.1.117). Catalysed by 2,3,4,5-tetrahydropyridine-2,6-dicarboxylate N-succinyltransferase: Atc_1334.
- N-Succinyl-LL-2,6-diaminoheptanedioate <=> N-Succinyl-2-L-amino-6-oxoheptanedioate. N-Succinyl-LL-2,6-diaminoheptanedioate + 2-Oxoglutarate <=> N-Succinyl-2-L-amino-6-oxoheptanedioate + L-Glutamate (R04475, EC 2.6.1.17). Catalysed by acetylornithine/N-succinyldiaminopimelate aminotransferase: Atc_2451; N-succinyldiaminopimelate aminotransferase: Atc_1335.
- cis-4-Carboxymethylenebut-2-en-4-olide <=> 2-Maleylacetate. cis-4-Carboxymethylenebut-2-en-4-olide + H2O <=> 2-Maleylacetate (R03893, EC 3.1.1.45). Catalysed by carboxymethylenebutenolidase: Atc_0981.
- Phenylpropanoate <=> cis-3-(Carboxy-ethyl)-3,5-cyclo-hexadiene-1,2-diol. Phenylpropanoate + Oxygen + NADH + H+ <=> cis-3-(Carboxy-ethyl)-3,5-cyclo-hexadiene-1,2-diol + NAD+ (R06782, EC 1.14.12.19). Catalysed by 3-phenylpropionate/trans-cinnamate dioxygenase ferredoxin reductase component: Atc_1941.
- cis-2-Chloro-4-carboxymethylenebut-2-en-1,4-olide <=> 2-Chloromaleylacetate. cis-2-Chloro-4-carboxymethylenebut-2-en-1,4-olide + H2O <=> 2-Chloromaleylacetate (R05511, EC 3.1.1.45). Catalysed by carboxymethylenebutenolidase: Atc_0981.
- trans-4-Carboxymethylenebut-2-en-4-olide <=> 2-Maleylacetate. trans-4-Carboxymethylenebut-2-en-4-olide + H2O <=> 2-Maleylacetate (R06838, EC 3.1.1.45). Catalysed by carboxymethylenebutenolidase: Atc_0981.
- Cyanuric acid <=> 1-Carboxybiuret. Cyanuric acid + H2O <=> 1-Carboxybiuret (R12332, EC 3.5.2.15). Catalysed by cyanuric acid amidohydrolase: Atc_m024.
- 1-Carboxybiuret <=> Urea-1,3-dicarboxylate. 1-Carboxybiuret + H2O <=> Urea-1,3-dicarboxylate + Ammonia (R12333, EC 3.5.1.131). Catalysed by 1-carboxybiuret hydrolase: Atc_m027.
- N-Cyclohexylformamide <=> Cyclohexyl isocyanide. N-Cyclohexylformamide <=> Cyclohexyl isocyanide + H2O (R05771, EC 4.2.1.103). Catalysed by cyclohexyl-isocyanide hydratase: Atc_0156.
- 2,5-Dichloro-carboxymethylenebut-2-en-4-olide <=> 2,5-Dichloro-4-oxohex-2-enedioate. 2,5-Dichloro-carboxymethylenebut-2-en-4-olide + H2O <=> 2,5-Dichloro-4-oxohex-2-enedioate (R06835, EC 3.1.1.45). Catalysed by carboxymethylenebutenolidase: Atc_0981.
- 5-Fluoromuconolactone <=> 2-Maleylacetate. 5-Fluoromuconolactone + H2O <=> 2-Maleylacetate + Hydrofluoric acid (R08120, EC 3.1.1.45). Catalysed by carboxymethylenebutenolidase: Atc_0981.
- 4-Fluoromuconolactone <=> 2-Maleylacetate. 4-Fluoromuconolactone + H2O <=> 2-Maleylacetate + Hydrofluoric acid (R08121, EC 3.1.1.45). Catalysed by carboxymethylenebutenolidase: Atc_0981.
- 2,3,5-Trichlorodienelactone <=> 2,3,5-Trichloromaleylacetate. 2,3,5-Trichlorodienelactone + H2O <=> 2,3,5-Trichloromaleylacetate (R09136, EC 3.1.1.45). Catalysed by carboxymethylenebutenolidase: Atc_0981.
- 3-Chloro-2-methyldienelactone <=> 3-Chloro-2-methylmaleylacetate. 3-Chloro-2-methyldienelactone + H2O <=> 3-Chloro-2-methylmaleylacetate (R09220, EC 3.1.1.45). Catalysed by carboxymethylenebutenolidase: Atc_0981.
- 2-Chloro-5-methyl-cis-dienelactone <=> 2-Chloro-5-methylmaleylacetate. 2-Chloro-5-methyl-cis-dienelactone + H2O <=> 2-Chloro-5-methylmaleylacetate (R09222, EC 3.1.1.45). Catalysed by carboxymethylenebutenolidase: Atc_0981.
- Oxamate <=> Ammonia + Oxalate. Oxamate + H2O <=> Oxalate + Ammonia (R11617, EC 3.5.1.126). Catalysed by oxamate amidohydrolase: Atc_m029.

Other genes on the map:
- Atc_0832: ferredoxin, 2Fe-2S [K04755]

Modules complete in this genome:
- Pentose phosphate pathway (Pentose phosphate cycle) (M00004)
- Pentose phosphate pathway, oxidative phase, glucose-6P => ribulose-5P (M00006)
- Pentose phosphate pathway, non-oxidative phase, fructose-6P => ribose-5P (M00007)
- Assimilatory nitrate reduction, nitrate => ammonia (M00531)
- Sulfur oxidation, SOX system, thiosulfate => sulfate (M00595)
- Reductive pentose phosphate cycle (Calvin cycle) (M00165)
- Sulfur oxidation, tetrathionate intermediate (S4I) pathway, thiosulfate => sulfur + sulfate + thiosulfate (M00984)
